# Bacterial secretion system - Helicobacter pylori Puno120
KEGG pathway hep03070
Organism: Helicobacter pylori Puno120 (Prokaryotes > Bacteria > Campylobacterota > Helicobacter)
Derived from the reference map by orthology, which does not show that the pathway is active here.
Class: Environmental Information Processing > Membrane transport

Gram-negative bacteria secrete a wide range of proteins whose functions include biogenesis of organelles, such as pilli and flagella, nutrient acquisition, virulence, and efflux of drugs and other toxins. Six distinct secretion systems have been shown to mediate protein export through the inner and outer membranes of Gram-negative bacteria. These pathways are highly conserved throughout the Gram-negative bacterial species. In Gram-positive bacteria, secreted proteins are commonly translocated across the single membrane by the Sec pathway or the two-arginine (Tat) pathway.

## Genes
* HPPN120_02995: outer-membrane protein of the hefABC efflux system HefA [K12340]
* HPPN120_07295: lipase-like protein [K12340]
* secD (HPPN120_07815): preprotein translocase subunit SecD [K03072]
* secF (HPPN120_07820): preprotein translocase subunit SecF [K03074]
* secE (HPPN120_05890): preprotein translocase subunit SecE [K03073]
* secG (HPPN120_06170): preprotein translocase subunit SecG [K03075]
* secY (HPPN120_06390): preprotein translocase subunit SecY [K03076]
* yajC (HPPN120_07810): preprotein translocase subunit YajC [K03210]
* HPPN120_07080: membrane protein insertase [K03217]
* HPPN120_03885: preprotein translocase subunit SecA [K03070; EC 7.4.2.8]
* HPPN120_03775: signal recognition particle-docking protein FtsY [K03110]
* HPPN120_05605: signal recognition particle protein [K03106; EC 3.6.5.4]
* HPPN120_01625: Sec-independent protein translocase protein tatA/E-like protein [K03116]
* HPPN120_01960: sec-independent translocase [K03117]
* HPPN120_01955: Sec-independent protein translocase protein tatC-like protein [K03118]
* HPPN120_04380: vacuolating cytotoxin [K11028]
* HPPN120_02550: cag pathogenicity island protein cag alpha [K03196; EC 7.4.2.8]
